# Biosynthesis of cofactors - Klebsiella variicola DSM 15968 (part 1 of 2)
KEGG pathway kvq01240
Organism: Klebsiella variicola DSM 15968 (Prokaryotes > Bacteria > Enterobacteria > Klebsiella)
The steps and any description are KEGG's general ones. This genome's genes are matched to them by orthology.
Class: Pathway map

Heme biosynthesis, plants and bacteria, glutamate => heme (module M00121, complete in this genome)
Step 1: L-Glutamate => L-Glutamyl-tRNA(Glu). tRNA(Glu) + L-Glutamate + ATP <=> L-Glutamyl-tRNA(Glu) + Diphosphate + AMP (R05578, EC 6.1.1.17). Catalysed by glutamyl-tRNA synthetase: SP68_07830.
Step 2: L-Glutamyl-tRNA(Glu) => (S)-4-Amino-5-oxopentanoate. L-Glutamyl-tRNA(Glu) + NADPH + H+ <=> (S)-4-Amino-5-oxopentanoate + tRNA(Glu) + NADP+ (R04109, EC 1.2.1.70). Catalysed by glutamyl-tRNA reductase: SP68_04815.
Step 3: (S)-4-Amino-5-oxopentanoate => 5-Aminolevulinate. 5-Aminolevulinate <=> (S)-4-Amino-5-oxopentanoate (R02272, EC 5.4.3.8). Catalysed by glutamate-1-semialdehyde 2,1-aminomutase: SP68_19315.
Step 4: 5-Aminolevulinate => Porphobilinogen. 2 5-Aminolevulinate <=> Porphobilinogen + 2 H2O (R00036, EC 4.2.1.24). Catalysed by porphobilinogen synthase: SP68_20055.
Step 5: Porphobilinogen => Hydroxymethylbilane. 4 Porphobilinogen + H2O <=> Hydroxymethylbilane + 4 Ammonia (R00084, EC 2.5.1.61). Catalysed by hydroxymethylbilane synthase: SP68_15645.
Step 6: Hydroxymethylbilane => Uroporphyrinogen III. Hydroxymethylbilane <=> Uroporphyrinogen III + H2O (R03165, EC 4.2.1.75). Catalysed by uroporphyrinogen-III synthase: SP68_15640.
Step 7: Uroporphyrinogen III => Coproporphyrinogen III. Uroporphyrinogen III <=> Coproporphyrinogen III + 4 CO2 (R03197, EC 4.1.1.37). Catalysed by uroporphyrinogen decarboxylase: SP68_16015.
Step 8: Coproporphyrinogen III => Protoporphyrinogen IX. Coproporphyrinogen III + Oxygen <=> Protoporphyrinogen IX + 2 CO2 + 2 H2O (R03220, EC 1.3.3.3). Catalysed by coproporphyrinogen III oxidase: SP68_07975. Alternatively: Coproporphyrinogen III + 2 S-Adenosyl-L-methionine <=> Protoporphyrinogen IX + 2 CO2 + 2 L-Methionine + 2 5'-Deoxyadenosine (R06895, EC 1.3.98.3). Catalysed by oxygen-independent coproporphyrinogen III oxidase: SP68_14985.
Step 9: Protoporphyrinogen IX => Protoporphyrin. Protoporphyrinogen IX + 3 Quinone <=> Protoporphyrin + 3 Hydroquinone (R09489, EC 1.3.5.3). Catalysed by menaquinone-dependent protoporphyrinogen oxidase: hemG (SP68_15845).
Step 10: Protoporphyrin => Heme. Protoporphyrin + Fe2+ <=> Heme + 2 H+ (R00310, EC 4.98.1.1). Catalysed by protoporphyrin/coproporphyrin ferrochelatase: SP68_20760.

Cobalamin biosynthesis, cobyrinate a,c-diamide => cobalamin (module M00122, complete in this genome)
Step 1: Cob(II)yrinate a,c diamide => Adenosyl cobyrinate a,c diamide. 2 ATP + 2 Cob(II)yrinate a,c diamide + [Reduced NADPH---hemoprotein reductase] <=> 2 Triphosphate + 2 Adenosyl cobyrinate a,c diamide + [Oxidized NADPH---hemoprotein reductase] (R12184, EC 2.5.1.17). Catalysed by cob(I)alamin adenosyltransferase: SP68_11610; cob(I)alamin adenosyltransferase: SP68_25355.
Step 2: Adenosyl cobyrinate a,c diamide => Adenosyl cobyrinate hexaamide. Adenosyl cobyrinate a,c diamide + 4 L-Glutamine + 4 ATP + 4 H2O <=> Adenosyl cobyrinate hexaamide + 4 L-Glutamate + 4 Orthophosphate + 4 ADP (R05225, EC 6.3.5.10). Catalysed by adenosylcobyric acid synthase: SP68_10045.
Step 3: Adenosyl cobyrinate hexaamide => Adenosyl cobinamide. ATP + Adenosyl cobyrinate hexaamide + (R)-1-Aminopropan-2-ol <=> ADP + Orthophosphate + Adenosyl cobinamide (R07302, EC 6.3.1.10). Catalysed by adenosylcobinamide-phosphate synthase: SP68_10120.
Step 4: Adenosyl cobinamide => Adenosyl cobinamide phosphate. Adenosyl cobinamide + ATP <=> Adenosyl cobinamide phosphate + ADP (R05221, EC 2.7.1.156). Catalysed by adenosylcobinamide kinase / adenosylcobinamide-phosphate guanylyltransferase: SP68_10040. Alternatively: Adenosyl cobinamide + GTP <=> Adenosyl cobinamide phosphate + GDP (R06558, EC 2.7.1.156). Catalysed by adenosylcobinamide kinase / adenosylcobinamide-phosphate guanylyltransferase: SP68_10040.
  Alternative to steps 3-4: Adenosyl cobyrinate hexaamide => Adenosyl cobinamide phosphate. Adenosyl cobyrinate hexaamide + D-1-Aminopropan-2-ol O-phosphate + ATP <=> Adenosyl cobinamide phosphate + ADP + Orthophosphate (R06529, EC 6.3.1.10). Catalysed by adenosylcobinamide-phosphate synthase: SP68_10120.
Step 5: Adenosyl cobinamide phosphate => Adenosine-GDP-cobinamide. Adenosyl cobinamide phosphate + GTP <=> Adenosine-GDP-cobinamide + Diphosphate (R05222, EC 2.7.7.62). Catalysed by adenosylcobinamide kinase / adenosylcobinamide-phosphate guanylyltransferase: SP68_10040.
Step 6: New starting compound: Dimethylbenzimidazole => N1-(5-Phospho-alpha-D-ribosyl)-5,6-dimethylbenzimidazole. Nicotinate D-ribonucleotide + Dimethylbenzimidazole <=> Nicotinate + N1-(5-Phospho-alpha-D-ribosyl)-5,6-dimethylbenzimidazole + H+ (R04148, EC 2.4.2.21). Catalysed by nicotinate-nucleotide--dimethylbenzimidazole phosphoribosyltransferase: SP68_06215, SP68_10035.
Step 7: N1-(5-Phospho-alpha-D-ribosyl)-5,6-dimethylbenzimidazole => alpha-Ribazole. N1-(5-Phospho-alpha-D-ribosyl)-5,6-dimethylbenzimidazole + H2O <=> alpha-Ribazole + Orthophosphate (R04594, EC 3.1.3.73). Catalysed by alpha-ribazole phosphatase: SP68_21905.
Step 8: Adenosine-GDP-cobinamide + alpha-Ribazole => Cobamide coenzyme. Cobamide coenzyme + GMP <=> Adenosine-GDP-cobinamide + alpha-Ribazole (R05223, EC 2.7.8.26). Catalysed by adenosylcobinamide-GDP ribazoletransferase: cobS (SP68_06220).

Pimeloyl-ACP biosynthesis, BioC-BioH pathway, malonyl-ACP => pimeloyl-ACP (module M00572, complete in this genome)
Step 1: Malonyl-[acyl-carrier protein] => Malonyl-[acp] methyl ester. S-Adenosyl-L-methionine + Malonyl-[acyl-carrier protein] <=> S-Adenosyl-L-homocysteine + Malonyl-[acp] methyl ester (R09543, EC 2.1.1.197). Catalysed by malonyl-CoA O-methyltransferase: SP68_22545.
Step 2: Malonyl-[acp] methyl ester => 3-Ketoglutaryl-[acp] methyl ester. Malonyl-[acp] methyl ester + Malonyl-[acyl-carrier protein] <=> 3-Ketoglutaryl-[acp] methyl ester + CO2 + Acyl-carrier protein (R10115, EC 2.3.1.179, 2.3.1.41). Catalysed by 3-oxoacyl-[acyl-carrier-protein] synthase I: SP68_07640; 3-oxoacyl-[acyl-carrier-protein] synthase II: SP68_02390, SP68_24005.
Step 3: 3-Ketoglutaryl-[acp] methyl ester => 3-Hydroxyglutaryl-[acp] methyl ester. 3-Ketoglutaryl-[acp] methyl ester + NADPH + H+ <=> 3-Hydroxyglutaryl-[acp] methyl ester + NADP+ (R10116, EC 1.1.1.100). Catalysed by 3-oxoacyl-[acyl-carrier protein] reductase: SP68_03725, SP68_04100, SP68_05995, SP68_06000, SP68_21645, fabG (SP68_23995), SP68_24835.
Step 4: 3-Hydroxyglutaryl-[acp] methyl ester => Enoylglutaryl-[acp] methyl ester. 3-Hydroxyglutaryl-[acp] methyl ester <=> Enoylglutaryl-[acp] methyl ester + H2O (R10117, EC 4.2.1.59). Catalysed by 3-hydroxyacyl-[acyl-carrier-protein] dehydratase: SP68_19435.
Step 5: Enoylglutaryl-[acp] methyl ester => Glutaryl-[acp] methyl ester. Enoylglutaryl-[acp] methyl ester + NADPH + H+ <=> Glutaryl-[acp] methyl ester + NADP+ (R10118, EC 1.3.1.10). Catalysed by enoyl-[acyl-carrier protein] reductase I: SP68_25450.
Step 6: Glutaryl-[acp] methyl ester => 3-Ketopimeloyl-[acp] methyl ester. Glutaryl-[acp] methyl ester + Malonyl-[acyl-carrier protein] <=> 3-Ketopimeloyl-[acp] methyl ester + CO2 + Acyl-carrier protein (R10119, EC 2.3.1.179, 2.3.1.41). Catalysed by 3-oxoacyl-[acyl-carrier-protein] synthase I: SP68_07640; 3-oxoacyl-[acyl-carrier-protein] synthase II: SP68_02390, SP68_24005.
Step 7: 3-Ketopimeloyl-[acp] methyl ester => 3-Hydroxypimeloyl-[acp] methyl ester. 3-Ketopimeloyl-[acp] methyl ester + NADPH + H+ <=> 3-Hydroxypimeloyl-[acp] methyl ester + NADP+ (R10120, EC 1.1.1.100). Catalysed by 3-oxoacyl-[acyl-carrier protein] reductase: SP68_03725, SP68_04100, SP68_05995, SP68_06000, SP68_21645, fabG, SP68_24835.
Step 8: 3-Hydroxypimeloyl-[acp] methyl ester => Enoylpimeloyl-[acp] methyl ester. 3-Hydroxypimeloyl-[acp] methyl ester <=> Enoylpimeloyl-[acp] methyl ester + H2O (R10121, EC 4.2.1.59). Catalysed by 3-hydroxyacyl-[acyl-carrier-protein] dehydratase: SP68_19435.
Step 9: Enoylpimeloyl-[acp] methyl ester => Pimeloyl-[acyl-carrier protein] methyl ester. Enoylpimeloyl-[acp] methyl ester + NADPH + H+ <=> Pimeloyl-[acyl-carrier protein] methyl ester + NADP+ (R10122, EC 1.3.1.10). Catalysed by enoyl-[acyl-carrier protein] reductase I: SP68_25450.
Step 10: Pimeloyl-[acyl-carrier protein] methyl ester => Pimeloyl-[acyl-carrier protein]. Pimeloyl-[acyl-carrier protein] methyl ester + H2O <=> Pimeloyl-[acyl-carrier protein] + Methanol (R09725, EC 3.1.1.85). Catalysed by pimeloyl-[acyl-carrier protein] methyl ester esterase: SP68_13055.

Riboflavin biosynthesis, plants and bacteria, GTP => riboflavin/FMN/FAD (module M00125, complete in this genome)
Step 1: GTP => 2,5-Diamino-6-(5-phospho-D-ribosylamino)pyrimidin-4(3H)-one. GTP + 4 H2O <=> Formate + 2,5-Diamino-6-(5-phospho-D-ribosylamino)pyrimidin-4(3H)-one + 2 Orthophosphate (R00425, EC 3.5.4.25). Catalysed by GTP cyclohydrolase II: SP68_25395.
Step 2: 2,5-Diamino-6-(5-phospho-D-ribosylamino)pyrimidin-4(3H)-one => 5-Amino-6-(5'-phosphoribosylamino)uracil. 2,5-Diamino-6-(5-phospho-D-ribosylamino)pyrimidin-4(3H)-one + H2O <=> 5-Amino-6-(5'-phosphoribosylamino)uracil + Ammonia (R03459, EC 3.5.4.26). Catalysed by diaminohydroxyphosphoribosylaminopyrimidine deaminase / 5-amino-6-(5-phosphoribosylamino)uracil reductase: SP68_20310.
Step 3: 5-Amino-6-(5'-phosphoribosylamino)uracil => 5-Amino-6-(5'-phospho-D-ribitylamino)uracil. 5-Amino-6-(5'-phospho-D-ribitylamino)uracil + NADP+ <=> 5-Amino-6-(5'-phosphoribosylamino)uracil + NADPH + H+ (R03458, EC 1.1.1.193). Catalysed by diaminohydroxyphosphoribosylaminopyrimidine deaminase / 5-amino-6-(5-phosphoribosylamino)uracil reductase: SP68_20310.
Step 4: 5-Amino-6-(5'-phospho-D-ribitylamino)uracil => 5-Amino-6-(1-D-ribitylamino)uracil. 5-Amino-6-(5'-phospho-D-ribitylamino)uracil + H2O <=> 5-Amino-6-(1-D-ribitylamino)uracil + Orthophosphate (R07280, EC 3.1.3.104). Catalysed by FMN hydrolase / 5-amino-6-(5-phospho-D-ribitylamino)uracil phosphatase: SP68_22935; FMN hydrolase / 5-amino-6-(5-phospho-D-ribitylamino)uracil phosphatase: SP68_15680.
Step 5: New starting compound: D-Ribulose 5-phosphate => L-3,4-Dihydroxybutan-2-one 4-phosphate. D-Ribulose 5-phosphate <=> L-3,4-Dihydroxybutan-2-one 4-phosphate + Formate (R07281, EC 4.1.99.12). Catalysed by 3,4-dihydroxy 2-butanone 4-phosphate synthase: SP68_11325.
Step 6: 5-Amino-6-(1-D-ribitylamino)uracil + L-3,4-Dihydroxybutan-2-one 4-phosphate => 6,7-Dimethyl-8-(D-ribityl)lumazine. 5-Amino-6-(1-D-ribitylamino)uracil + L-3,4-Dihydroxybutan-2-one 4-phosphate <=> 6,7-Dimethyl-8-(D-ribityl)lumazine + 2 H2O + Orthophosphate (R04457, EC 2.5.1.78). Catalysed by 6,7-dimethyl-8-ribityllumazine synthase: SP68_20315.
Step 7: 6,7-Dimethyl-8-(D-ribityl)lumazine => Riboflavin. 2 6,7-Dimethyl-8-(D-ribityl)lumazine <=> Riboflavin + 5-Amino-6-(1-D-ribitylamino)uracil (R00066, EC 2.5.1.9). Catalysed by riboflavin synthase: SP68_03540.
Step 8: Riboflavin => FMN. ATP + Riboflavin <=> ADP + FMN (R00549, EC 2.7.1.26). Catalysed by riboflavin kinase / FMN adenylyltransferase: SP68_18530.
Step 9: FMN => FAD. ATP + FMN <=> Diphosphate + FAD (R00161, EC 2.7.7.2). Catalysed by riboflavin kinase / FMN adenylyltransferase: SP68_18530.

Ubiquinone biosynthesis, prokaryotes, chorismate (+ polyprenyl-PP) => ubiquinol (module M00117, complete in this genome)
Step 1: Chorismate <=> 4-Hydroxybenzoate. 4-Hydroxybenzoate + Pyruvate <=> Chorismate (R01302, EC 4.1.3.40). Catalysed by chorismate lyase: SP68_16245.
Step 2: 4-Hydroxybenzoate + all-trans-Polyprenyl diphosphate => 4-Hydroxy-3-polyprenylbenzoate. all-trans-Polyprenyl diphosphate + 4-Hydroxybenzoate <=> 4-Hydroxy-3-polyprenylbenzoate + Diphosphate (R05000, EC 2.5.1.39). Catalysed by 4-hydroxybenzoate polyprenyltransferase: SP68_16250.
Step 3: 4-Hydroxy-3-polyprenylbenzoate => 2-Polyprenylphenol. 2-Polyprenylphenol + CO2 <=> 4-Hydroxy-3-polyprenylbenzoate (R04985, EC 4.1.1.98). Catalysed by 4-hydroxy-3-polyprenylbenzoate decarboxylase: SP68_15810; flavin prenyltransferase: SP68_07555, SP68_09675.
Step 4: 2-Polyprenylphenol => 2-Polyprenyl-6-hydroxyphenol. 2-Polyprenylphenol + NADPH + H+ + Oxygen <=> 2-Polyprenyl-6-hydroxyphenol + NADP+ + H2O (R08768, EC 1.14.13.240). Catalysed by 2-polyprenylphenol 6-hydroxylase: SP68_10865.
Step 5: 2-Polyprenyl-6-hydroxyphenol => 2-Polyprenyl-6-methoxyphenol. 2-Polyprenyl-6-hydroxyphenol + S-Adenosyl-L-methionine <=> 2-Polyprenyl-6-methoxyphenol + S-Adenosyl-L-homocysteine (R08769, EC 2.1.1.222). Catalysed by 2-polyprenyl-6-hydroxyphenyl methylase / 3-demethylubiquinone-9 3-methyltransferase: SP68_07260.
Step 6: 2-Polyprenyl-6-methoxyphenol => 2-Methoxy-6-all-trans-polyprenyl-1,4-benzoquinol. 2-Polyprenyl-6-methoxyphenol + Oxygen <=> 2-Methoxy-6-all-trans-polyprenyl-1,4-benzoquinol + H2O (R12658, EC 1.14.13.-). Catalysed by 2-octaprenyl-6-methoxyphenol hydroxylase: SP68_10870.
Step 7: 2-Methoxy-6-all-trans-polyprenyl-1,4-benzoquinol => 5-Methoxy-2-methyl-3-(all-trans-polyprenyl)benzene-1,4-diol. S-Adenosyl-L-methionine + 2-Methoxy-6-all-trans-polyprenyl-1,4-benzoquinol <=> S-Adenosyl-L-homocysteine + 5-Methoxy-2-methyl-3-(all-trans-polyprenyl)benzene-1,4-diol (R09737, EC 2.1.1.201). Catalysed by demethylmenaquinone methyltransferase / 2-methoxy-6-polyprenyl-1,4-benzoquinol methylase: SP68_15770.
Step 8: 5-Methoxy-2-methyl-3-(all-trans-polyprenyl)benzene-1,4-diol => 3-Demethylubiquinol. 5-Methoxy-2-methyl-3-(all-trans-polyprenyl)benzene-1,4-diol + Reduced acceptor + Oxygen <=> 3-Demethylubiquinol + Acceptor + H2O (R12067, EC 1.14.99.60). Catalysed by 3-demethoxyubiquinol 3-hydroxylase: ubiF (SP68_21990).
Step 9: 3-Demethylubiquinol => Ubiquinol. S-Adenosyl-L-methionine + 3-Demethylubiquinol <=> S-Adenosyl-L-homocysteine + Ubiquinol (R12657, EC 2.1.1.64). Catalysed by 2-polyprenyl-6-hydroxyphenyl methylase / 3-demethylubiquinone-9 3-methyltransferase: SP68_07260.

Tetrahydrofolate biosynthesis, GTP => THF (module M00126, complete in this genome)
Step 1: GTP => Formamidopyrimidine nucleoside triphosphate. GTP + H2O <=> Formamidopyrimidine nucleoside triphosphate (R00428, EC 3.5.4.16). Catalysed by GTP cyclohydrolase IA: SP68_06915.
Step 2: Formamidopyrimidine nucleoside triphosphate => 2,5-Diaminopyrimidine nucleoside triphosphate. Formamidopyrimidine nucleoside triphosphate + H2O <=> 2,5-Diaminopyrimidine nucleoside triphosphate + Formate (R05046, EC 3.5.4.16). Catalysed by GTP cyclohydrolase IA: SP68_06915.
Step 3: 2,5-Diaminopyrimidine nucleoside triphosphate <=> 2,5-Diamino-6-(5'-triphosphoryl-3',4'-trihydroxy-2'-oxopentyl)-amino-4-oxopyrimidine (R05048, EC 3.5.4.16). Catalysed by GTP cyclohydrolase IA: SP68_06915.
Step 4: 2,5-Diamino-6-(5'-triphosphoryl-3',4'-trihydroxy-2'-oxopentyl)-amino-4-oxopyrimidine => 7,8-Dihydroneopterin 3'-triphosphate. 7,8-Dihydroneopterin 3'-triphosphate + H2O <=> 2,5-Diamino-6-(5'-triphosphoryl-3',4'-trihydroxy-2'-oxopentyl)-amino-4-oxopyrimidine (R04639, EC 3.5.4.16). Catalysed by GTP cyclohydrolase IA: SP68_06915.
Step 5: 7,8-Dihydroneopterin 3'-triphosphate => Dihydroneopterin phosphate. 7,8-Dihydroneopterin 3'-triphosphate + H2O <=> Dihydroneopterin phosphate + Diphosphate (R04638, EC 3.6.1.67). Catalysed by dihydroneopterin triphosphate diphosphatase: SP68_05610.
Step 6: Dihydroneopterin phosphate => 7,8-Dihydroneopterin. Reaction R04621. No gene is listed for this step.
  Alternative to steps 5-6: 7,8-Dihydroneopterin 3'-triphosphate => 7,8-Dihydroneopterin. 7,8-Dihydroneopterin 3'-triphosphate + 3 H2O <=> 7,8-Dihydroneopterin + 3 Orthophosphate (R04620, EC 3.1.3.1). Catalysed by alkaline phosphatase: SP68_20110.
Step 7: 7,8-Dihydroneopterin => 6-(Hydroxymethyl)-7,8-dihydropterin. 7,8-Dihydroneopterin <=> Glycolaldehyde + 6-(Hydroxymethyl)-7,8-dihydropterin (R03504, EC 4.1.2.25). Catalysed by 7,8-dihydroneopterin aldolase/epimerase/oxygenase: SP68_11370.
Step 8: 6-(Hydroxymethyl)-7,8-dihydropterin => 6-Hydroxymethyl-7,8-dihydropterin diphosphate. ATP + 6-(Hydroxymethyl)-7,8-dihydropterin <=> AMP + 6-Hydroxymethyl-7,8-dihydropterin diphosphate (R03503, EC 2.7.6.3). Catalysed by 2-amino-4-hydroxy-6-hydroxymethyldihydropteridine diphosphokinase: SP68_19175.
Step 9: From the product of step 7: 6-(Hydroxymethyl)-7,8-dihydropterin => Dihydropteroate. 6-(Hydroxymethyl)-7,8-dihydropterin + 4-Aminobenzoate <=> Dihydropteroate + H2O (R03066, EC 2.5.1.15). Catalysed by dihydropteroate synthase: SP68_12090.
Step 10: From the product of step 8: 6-Hydroxymethyl-7,8-dihydropterin diphosphate => Dihydropteroate. 6-Hydroxymethyl-7,8-dihydropterin diphosphate + 4-Aminobenzoate <=> Diphosphate + Dihydropteroate (R03067, EC 2.5.1.15). Catalysed by dihydropteroate synthase: SP68_12090.
Step 11: Dihydropteroate => Dihydrofolate. ATP + Dihydropteroate + L-Glutamate <=> ADP + Orthophosphate + Dihydrofolate (R02237, EC 6.3.2.12, 6.3.2.17). Catalysed by dihydrofolate synthase / folylpolyglutamate synthase: SP68_07575.
Step 12: Dihydrofolate <=> Tetrahydrofolate. Tetrahydrofolate + NAD+ <=> Dihydrofolate + NADH + H+ (R00936, EC 1.5.1.3). Catalysed by dihydrofolate reductase: folA (SP68_18690). Alternatively: Tetrahydrofolate + NADP+ <=> Dihydrofolate + NADPH + H+ (R00939, EC 1.5.1.3). Catalysed by dihydrofolate reductase: folA.

Thiamine biosynthesis, prokaryotes, AIR (+ DXP/tyrosine) => TMP/TPP (module M00127, complete in this genome)
Step 1: Sulfur-carrier protein => Adenylyl-[sulfur-carrier protein]. Sulfur-carrier protein + ATP <=> Adenylyl-[sulfur-carrier protein] + Diphosphate (R07459, EC 2.7.7.73). Catalysed by sulfur carrier protein ThiS adenylyltransferase: SP68_15990.
Step 2: Adenylyl-[sulfur-carrier protein] => Thiocarboxy-[sulfur-carrier protein]. [Enzyme]-S-sulfanylcysteine + Adenylyl-[sulfur-carrier protein] + Reduced acceptor <=> AMP + Thiocarboxy-[sulfur-carrier protein] + [Enzyme]-cysteine + Acceptor (R07461, EC 2.8.1.4). Catalysed by tRNA uracil 4-sulfurtransferase: SP68_20355.
Step 3: New starting compound: L-Tyrosine => Iminoglycine. L-Tyrosine + S-Adenosyl-L-methionine + Reduced acceptor <=> Iminoglycine + 4-Cresol + 5'-Deoxyadenosine + L-Methionine + Acceptor (R10246, EC 4.1.99.19). Catalysed by 2-iminoacetate synthase: SP68_15975.
Step 4: 1-Deoxy-D-xylulose 5-phosphate + Iminoglycine + Thiocarboxy-[sulfur-carrier protein] => 2-[(2R,5Z)-2-Carboxy-4-methylthiazol-5(2H)-ylidene]ethyl phosphate. 1-Deoxy-D-xylulose 5-phosphate + Iminoglycine + Thiocarboxy-[sulfur-carrier protein] <=> 2-[(2R,5Z)-2-Carboxy-4-methylthiazol-5(2H)-ylidene]ethyl phosphate + Sulfur-carrier protein + 2 H2O (R10247, EC 2.8.1.10). Catalysed by thiazole synthase: SP68_15980.
Step 5: 2-[(2R,5Z)-2-Carboxy-4-methylthiazol-5(2H)-ylidene]ethyl phosphate => 2-(2-Carboxy-4-methylthiazol-5-yl)ethyl phosphate. Reaction R09977. No gene is listed for this step.
Step 6: New starting compound: Aminoimidazole ribotide => 4-Amino-2-methyl-5-(phosphooxymethyl)pyrimidine. Aminoimidazole ribotide + S-Adenosyl-L-methionine <=> 4-Amino-2-methyl-5-(phosphooxymethyl)pyrimidine + 5'-Deoxyadenosine + L-Methionine + Formate + CO (R03472, EC 4.1.99.17). Catalysed by phosphomethylpyrimidine synthase: SP68_16000.
Step 7: 4-Amino-2-methyl-5-(phosphooxymethyl)pyrimidine => 4-Amino-5-hydroxymethyl-2-methylpyrimidine diphosphate. ATP + 4-Amino-2-methyl-5-(phosphooxymethyl)pyrimidine <=> ADP + 4-Amino-5-hydroxymethyl-2-methylpyrimidine diphosphate (R04509, EC 2.7.4.7). Catalysed by hydroxymethylpyrimidine/phosphomethylpyrimidine kinase: SP68_06690.
Step 8: 4-Amino-5-hydroxymethyl-2-methylpyrimidine diphosphate + 2-(2-Carboxy-4-methylthiazol-5-yl)ethyl phosphate => Thiamin monophosphate. 4-Amino-5-hydroxymethyl-2-methylpyrimidine diphosphate + 2-(2-Carboxy-4-methylthiazol-5-yl)ethyl phosphate <=> Thiamin monophosphate + Diphosphate + CO2 (R10712, EC 2.5.1.3). Catalysed by thiamine-phosphate pyrophosphorylase: SP68_15995.
Step 9: Thiamin monophosphate => Thiamin diphosphate. ATP + Thiamin monophosphate <=> ADP + Thiamin diphosphate (R00617, EC 2.7.4.16). Catalysed by thiamine-monophosphate kinase: SP68_20325.

Siroheme biosynthesis, glutamyl-tRNA => siroheme (module M00846, complete in this genome)
Step 1: L-Glutamyl-tRNA(Glu) => (S)-4-Amino-5-oxopentanoate. Reaction R04109 (SP68_04815), as in step 2 of module M00121.
Step 2: (S)-4-Amino-5-oxopentanoate => 5-Aminolevulinate. Reaction R02272 (SP68_19315), as in step 3 of module M00121.
Step 3: 5-Aminolevulinate => Porphobilinogen. Reaction R00036 (SP68_20055), as in step 4 of module M00121.
Step 4: Porphobilinogen => Hydroxymethylbilane. Reaction R00084 (SP68_15645), as in step 5 of module M00121.
Step 5: Hydroxymethylbilane => Uroporphyrinogen III. Reaction R03165 (SP68_15640), as in step 6 of module M00121.
Step 6: Uroporphyrinogen III => Precorrin 2. 2 S-Adenosyl-L-methionine + Uroporphyrinogen III <=> 2 S-Adenosyl-L-homocysteine + Precorrin 2 (R03194, EC 2.1.1.107). Catalysed by uroporphyrin-III C-methyltransferase / precorrin-2 dehydrogenase / sirohydrochlorin ferrochelatase: SP68_09760, SP68_12915; uroporphyrin-III C-methyltransferase: SP68_15635.
Step 7: Precorrin 2 => Sirohydrochlorin. Precorrin 2 + NAD+ <=> Sirohydrochlorin + NADH + H+ (R03947, EC 1.3.1.76). Catalysed by uroporphyrin-III C-methyltransferase / precorrin-2 dehydrogenase / sirohydrochlorin ferrochelatase: SP68_09760, SP68_12915.
Step 8: Sirohydrochlorin => Siroheme. Siroheme + 2 H+ <=> Fe2+ + Sirohydrochlorin (R02864, EC 4.99.1.4). Catalysed by uroporphyrin-III C-methyltransferase / precorrin-2 dehydrogenase / sirohydrochlorin ferrochelatase: SP68_09760, SP68_12915.

Ubiquinone biosynthesis, O2-independent, prokaryotes, chorismate (+ polyprenyl-PP) => ubiquinol (module M00989, complete in this genome)
Step 1: Chorismate <=> 4-Hydroxybenzoate. Reaction R01302 (SP68_16245), as in step 1 of module M00117.
Step 2: 4-Hydroxybenzoate + all-trans-Polyprenyl diphosphate => 4-Hydroxy-3-polyprenylbenzoate. Reaction R05000 (SP68_16250), as in step 2 of module M00117.
Step 3: 4-Hydroxy-3-polyprenylbenzoate => 2-Polyprenylphenol. Reaction R04985 (SP68_15810, SP68_07555, SP68_09675), as in step 3 of module M00117.
Step 4: 2-Polyprenylphenol => 2-Polyprenyl-6-hydroxyphenol. 2-Polyprenylphenol + Prephenate + Acceptor <=> 2-Polyprenyl-6-hydroxyphenol + Phenylpyruvate + CO2 + Reduced acceptor (R13439, EC 1.97.1.15). Catalysed by 2-(all-trans-polyprenyl)phenol 6-hydroxylase (prephenate) UbiU: SP68_11980; 2-(all-trans-polyprenyl)phenol 6-hydroxylase (prephenate) UbiV: SP68_11985.
Step 5: 2-Polyprenyl-6-hydroxyphenol => 2-Polyprenyl-6-methoxyphenol. Reaction R08769 (SP68_07260), as in step 5 of module M00117.
Step 6: 2-Polyprenyl-6-methoxyphenol => 2-Methoxy-6-all-trans-polyprenyl-1,4-benzoquinol. 2-Polyprenyl-6-methoxyphenol + Prephenate + Acceptor <=> 2-Methoxy-6-all-trans-polyprenyl-1,4-benzoquinol + Phenylpyruvate + CO2 + Reduced acceptor (R13440, EC 1.97.1.15). Catalysed by 2-(all-trans-polyprenyl)phenol 6-hydroxylase (prephenate) UbiU: SP68_11980; 2-(all-trans-polyprenyl)phenol 6-hydroxylase (prephenate) UbiV: SP68_11985.
Step 7: 2-Methoxy-6-all-trans-polyprenyl-1,4-benzoquinol => 5-Methoxy-2-methyl-3-(all-trans-polyprenyl)benzene-1,4-diol. Reaction R09737 (SP68_15770), as in step 7 of module M00117.
Step 8: 5-Methoxy-2-methyl-3-(all-trans-polyprenyl)benzene-1,4-diol => 3-Demethylubiquinol. 5-Methoxy-2-methyl-3-(all-trans-polyprenyl)benzene-1,4-diol + Prephenate + Acceptor <=> 3-Demethylubiquinol + Phenylpyruvate + CO2 + Reduced acceptor (R13441, EC 1.97.1.15). Catalysed by 2-(all-trans-polyprenyl)phenol 6-hydroxylase (prephenate) UbiU: SP68_11980; 2-(all-trans-polyprenyl)phenol 6-hydroxylase (prephenate) UbiV: SP68_11985.
Step 9: 3-Demethylubiquinol => Ubiquinol. Reaction R12657 (SP68_07260), as in step 9 of module M00117.

Pyridoxal phosphate biosynthesis, erythrose-4P => pyridoxal-P (module M00124, complete in this genome)
Step 1: D-Erythrose 4-phosphate <=> 4-Phospho-D-erythronate. D-Erythrose 4-phosphate + NAD+ + H2O <=> 4-Phospho-D-erythronate + NADH + H+ (R01825, EC 1.2.1.72). Catalysed by D-erythrose 4-phosphate dehydrogenase: SP68_10935.
Step 2: 4-Phospho-D-erythronate <=> 2-Oxo-3-hydroxy-4-phosphobutanoate. 4-Phospho-D-erythronate + NAD+ <=> 2-Oxo-3-hydroxy-4-phosphobutanoate + NADH + H+ (R04210, EC 1.1.1.290). Catalysed by erythronate-4-phosphate dehydrogenase: SP68_07600.
Step 3: 2-Oxo-3-hydroxy-4-phosphobutanoate <=> O-Phospho-4-hydroxy-L-threonine. O-Phospho-4-hydroxy-L-threonine + 2-Oxoglutarate <=> 2-Oxo-3-hydroxy-4-phosphobutanoate + L-Glutamate (R05085, EC 2.6.1.52). Catalysed by phosphoserine aminotransferase: SP68_23240.
Step 4: O-Phospho-4-hydroxy-L-threonine => 2-Amino-3-oxo-4-phosphonooxybutyrate. O-Phospho-4-hydroxy-L-threonine + NAD+ <=> 2-Amino-3-oxo-4-phosphonooxybutyrate + NADH + H+ (R05681, EC 1.1.1.262). Catalysed by 4-hydroxythreonine-4-phosphate dehydrogenase: SP68_18710.
Step 5: 2-Amino-3-oxo-4-phosphonooxybutyrate => 3-Amino-2-oxopropyl phosphate. 2-Amino-3-oxo-4-phosphonooxybutyrate <=> 3-Amino-2-oxopropyl phosphate + CO2 (R07406, EC 1.1.1.262). Catalysed by 4-hydroxythreonine-4-phosphate dehydrogenase: SP68_18710.
Step 6: 3-Amino-2-oxopropyl phosphate => Pyridoxine phosphate. 3-Amino-2-oxopropyl phosphate + 1-Deoxy-D-xylulose 5-phosphate <=> Pyridoxine phosphate + Orthophosphate + 2 H2O (R05838, EC 2.6.99.2). Catalysed by pyridoxine 5-phosphate synthase: SP68_08515.
Step 7: Pyridoxine phosphate => Pyridoxal phosphate. Pyridoxine phosphate + Oxygen <=> Hydrogen peroxide + Pyridoxal phosphate (R00278, EC 1.4.3.5). Catalysed by pyridoxamine 5'-phosphate oxidase: SP68_03410.

De novo pyrimidine biosynthesis, glutamine (+ PRPP) => UMP (module M00051, complete in this genome)
Step 1: L-Glutamine => Carbamoyl phosphate. 2 ATP + L-Glutamine + HCO3- + H2O <=> 2 ADP + Orthophosphate + L-Glutamate + Carbamoyl phosphate (R00575, EC 6.3.5.5). Catalysed by carbamoyl-phosphate synthase large subunit: SP68_18640; carbamoyl-phosphate synthase small subunit: SP68_18635.
Step 2: Carbamoyl phosphate => N-Carbamoyl-L-aspartate. Carbamoyl phosphate + L-Aspartate <=> Orthophosphate + N-Carbamoyl-L-aspartate (R01397, EC 2.1.3.2). Catalysed by aspartate carbamoyltransferase catalytic subunit: SP68_17375; aspartate carbamoyltransferase regulatory subunit: SP68_17370.
Step 3: N-Carbamoyl-L-aspartate => (S)-Dihydroorotate. (S)-Dihydroorotate + H2O <=> N-Carbamoyl-L-aspartate (R01993, EC 3.5.2.3). Catalysed by dihydroorotase: SP68_17310, SP68_23910.
Step 4: (S)-Dihydroorotate => Orotate. (S)-Dihydroorotate + Quinone <=> Orotate + Hydroquinone (R01868, EC 1.3.5.2). Catalysed by dihydroorotate dehydrogenase: SP68_23390.
Step 5: Orotate + 5-Phospho-alpha-D-ribose 1-diphosphate => Orotidine 5'-phosphate. Orotidine 5'-phosphate + Diphosphate <=> Orotate + 5-Phospho-alpha-D-ribose 1-diphosphate (R01870, EC 2.4.2.10). Catalysed by orotate phosphoribosyltransferase: SP68_14105.
Step 6: Orotidine 5'-phosphate => UMP. Orotidine 5'-phosphate <=> UMP + CO2 (R00965, EC 4.1.1.23). Catalysed by orotidine-5'-phosphate decarboxylase: SP68_25415.
